Peptide metabolism in Clostridium clostridioforme 90A7
Subsystem of AGORA2 Clostridium clostridioforme 90A7, a genome-scale metabolic model of Clostridium clostridioforme 90A7, version 2.01. It holds 19 reactions and 5 genes.

- alpha-Amino acid + Water + Nicotinamide adenine dinucleotide <=> 2-Oxocarboxylate + Nicotinamide adenine dinucleotide - reduced + Ammonium in the cytosol. alpha-amino acid:NAD+ oxidoreductase (deaminating), encoded by WP_002590250.1.
- L-alanyl-L-aspartate + Water <=> L-alanine + L-aspartate in the cytosol. Hydrolysis of L-alanyl-L-aspartate (EC 3.4.11.23), encoded by HMPREF1082_RS24500 or (HMPREF1082_RS01910 or HMPREF1082_RS13415) or HMPREF1082_RS09550.
- L-alanyl-L-glutamine + Water <=> L-alanine + L-glutamine in the cytosol. Hydrolysis of L-alanyl-L-glutamine (EC 3.4.11.23), encoded by HMPREF1082_RS24500 or (HMPREF1082_RS13415 or HMPREF1082_RS01910) or HMPREF1082_RS09550.
- L-alanyl-L-glutamate + Water <=> L-alanine + L-glutamate in the cytosol. Hydrolysis of L-alanyl-L-glutamate (EC 3.4.11.23), encoded by HMPREF1082_RS24500 or (HMPREF1082_RS13415 or HMPREF1082_RS01910) or HMPREF1082_RS09550.
- L-alanylglycine + Water <=> L-alanine + Glycine in the cytosol. Hydrolysis of L-alanylglycine (EC 3.4.11.23), encoded by HMPREF1082_RS24500 or (HMPREF1082_RS01910 or HMPREF1082_RS13415) or HMPREF1082_RS09550.
- L-alanyl-L-histidine + Water <=> L-alanine + L-histidine in the cytosol. Hydrolysis of L-alanyl-L-histidine (EC 3.4.11.23), encoded by HMPREF1082_RS24500 or (HMPREF1082_RS13415 or HMPREF1082_RS01910) or HMPREF1082_RS09550.
- L-alanyl-L-leucine + Water <=> L-alanine + L-leucine in the cytosol. Hydrolysis of L-alanyl-L-leucine (EC 3.4.11.23), encoded by HMPREF1082_RS24500 or (HMPREF1082_RS01910 or HMPREF1082_RS13415) or HMPREF1082_RS09550.
- L-alanyl-L-threonine + Water <=> L-alanine + L-threonine in the cytosol. Hydrolysis of L-alanyl-L-threonine (EC 3.4.11.23), encoded by HMPREF1082_RS24500 or (HMPREF1082_RS01910 or HMPREF1082_RS13415) or HMPREF1082_RS09550.
- Water + L-methionyl-L-alanine <=> L-alanine + L-methionine in the cytosol. Hydrolysis of L-methionyl-L-alanine (EC 3.4.11.23), encoded by HMPREF1082_RS24500 or (HMPREF1082_RS01910 or HMPREF1082_RS13415) or HMPREF1082_RS09550.
- Glycyl-L-methionine + Water <=> Glycine + L-methionine in the cytosol. Hydrolysis of Glycyl-L-methionine (EC 3.4.11.23), encoded by HMPREF1082_RS24500 or (HMPREF1082_RS01910 or HMPREF1082_RS13415) or HMPREF1082_RS09550.
- Glycyl-L-asparagine + Water <=> L-asparagine + Glycine in the cytosol. Hydrolysis of Glycyl-L-asparagine (EC 3.4.11.23), encoded by HMPREF1082_RS24500 or (HMPREF1082_RS01910 or HMPREF1082_RS13415) or HMPREF1082_RS09550.
- Glycyl-L-aspartate + Water <=> L-aspartate + Glycine in the cytosol. Hydrolysis of Glycyl-L-aspartate (EC 3.4.11.23), encoded by HMPREF1082_RS24500 or (HMPREF1082_RS13415 or HMPREF1082_RS01910) or HMPREF1082_RS09550.
- Glycyl-L-glutamine + Water <=> L-glutamine + Glycine in the cytosol. Hydrolysis of Glycyl-L-glutamine (EC 3.4.11.23), encoded by HMPREF1082_RS24500 or (HMPREF1082_RS13415 or HMPREF1082_RS01910) or HMPREF1082_RS09550.
- Glycyl-L-glutamate + Water <=> L-glutamate + Glycine in the cytosol. Hydrolysis of Glycyl-L-glutamate (EC 3.4.11.23), encoded by HMPREF1082_RS24500 or (HMPREF1082_RS13415 or HMPREF1082_RS01910) or HMPREF1082_RS09550.
- Glycylleucine + Water <=> Glycine + L-leucine in the cytosol. Hydrolysis of Glycylleucine (EC 3.4.11.2), encoded by HMPREF1082_RS24500 or (HMPREF1082_RS13415 or HMPREF1082_RS01910) or HMPREF1082_RS09550.
- Glycylphenylalanine + Water <=> Glycine + L-phenylalanine in the cytosol. Hydrolysis of Glycylphenylalanine (EC 3.4.11.2), encoded by HMPREF1082_RS24500 or (HMPREF1082_RS01910 or HMPREF1082_RS13415) or HMPREF1082_RS09550.
- Glycylproline + Water <=> Glycine + L-proline in the cytosol. Hydrolysis of Prolylglycine (EC 3.4.13.18), encoded by HMPREF1082_RS24500 or (HMPREF1082_RS13415 or HMPREF1082_RS01910) or HMPREF1082_RS09550.
- Glycyl-L-tyrosine + Water <=> Glycine + L-tyrosine in the cytosol. Hydrolysis of Glycyl-L-tyrosine (EC 3.4.11.23), encoded by HMPREF1082_RS24500 or (HMPREF1082_RS13415 or HMPREF1082_RS01910) or HMPREF1082_RS09550.
- Gly-Cys + Water => L-cysteine + Glycine in the cytosol. Gly-Cys aminopeptidase, encoded by HMPREF1082_RS24500 or (HMPREF1082_RS01910 or HMPREF1082_RS13415) or HMPREF1082_RS09550.

Genes: WP_002590250.1, HMPREF1082_RS24500, HMPREF1082_RS01910, HMPREF1082_RS13415, HMPREF1082_RS09550